ModelinRefCondition_3mob_c (bgoli/cbmpy-dev): Glycolysis / Gluconeogenesis
Organism: an organism or community that the file does not name
22 reactions.
The model file names no subsystems; reactions are grouped by the subsystem or pathway that their identifiers have in BiGG, VMH, KEGG or MetaCyc, so a group may be only a fragment of its pathway.

reaction | equation | compartment | EC | gene rule | PMID
GLUK_syn: Glucokinase | ATP + D-Glucose -> ADP + H+ + D-Glucose 6-phosphate | cytosol | - | - | -
ENO: enolase | D-Glycerate 2-phosphate <-> H2O + Phosphoenolpyruvate | cytosol | 4.2.1.11 | - | -
PYK: pyruvate kinase | ADP + H+ + Phosphoenolpyruvate -> ATP + Pyruvate | cytosol | 2.7.1.40 | - | -
PDH: pyruvate dehydrogenase | Nicotinamide adenine dinucleotide + Coenzyme A + Pyruvate -> Nicotinamide adenine dinucleotide - reduced + CO2 + Acetyl-CoA | cytosol | 1.2.1, 1.2.1.51, 1.2.4.1 | - | -
PPS: phosphoenolpyruvate synthase | ATP + H2O + Pyruvate -> 2 H+ + Phosphate + AMP + Phosphoenolpyruvate | cytosol | 2.7.9.2 | - | -
POR_syn: Pyruvate-ferredoxin oxidoreductase | Coenzyme A + Pyruvate + 2 Oxidized ferredoxin -> H+ + CO2 + Acetyl-CoA + 2 Reduced ferredoxin | cytosol | 1.2.7.1, 1.2.7.11 | - | -
PGM: phosphoglycerate mutase | D-Glycerate 2-phosphate <-> 3-Phospho-D-glycerate | cytosol | 5.4.2.1, 5.4.2.11, 5.4.2.12 | - | -
PGK: phosphoglycerate kinase | ATP + 3-Phospho-D-glycerate <-> ADP + 3-Phospho-D-glyceroyl phosphate | cytosol | 2.7.2.3 | - | -
GAPDi_nadp: glyceraldehyde-3-phosphate dehydrogenase (NAD(P)+) (phosphorylating) | H+ + Nicotinamide adenine dinucleotide phosphate - reduced + 3-Phospho-D-glyceroyl phosphate -> Nicotinamide adenine dinucleotide phosphate + Phosphate + Glyceraldehyde 3-phosphate | cytosol | 1.2.1.13, 1.2.1.59 | - | -
TPI: triose-phosphate isomerase | Dihydroxyacetone phosphate <-> Glyceraldehyde 3-phosphate | cytosol | 5.3.1.1 | - | -
FBA: fructose-bisphosphate aldolase | D-Fructose 1,6-bisphosphate <-> Glyceraldehyde 3-phosphate + Dihydroxyacetone phosphate | cytosol | 4.1.2.13 | - | -
DPGM: Diphosphoglyceromutase | 3-Phospho-D-glyceroyl phosphate <-> H+ + 2,3-Disphospho-D-glycerate | cytosol | 5.4.2.4 | - | -
HEX1: hexokinase (D-glucose_ATP) | ATP + D-Glucose -> ADP + D-Glucose 6-phosphate + H+ | cytosol | 2.7.1.1, 2.7.1.2 | - | -
PGI: Glucose-6-phosphate isomerase | D-Glucose 6-phosphate <-> D-Fructose 6-phosphate | cytosol | 5.3.1.9 | - | -
PFK: Phosphofructokinase | ATP + D-Fructose 6-phosphate -> ADP + H+ + D-Fructose 1,6-bisphosphate | cytosol | 2.7.1.11 | - | -
FBP: fructose-bisphosphatase | H2O + D-Fructose 1,6-bisphosphate -> Phosphate + D-Fructose 6-phosphate | cytosol | 3.1.3.11 | - | -
ALCD2y: alcohol dehydrogenase (ethanol, NADP) | Nicotinamide adenine dinucleotide phosphate + Ethanol <-> H+ + Nicotinamide adenine dinucleotide phosphate - reduced + Acetaldehyde | cytosol | 1.1.1.1, 1.1.1.184, 1.1.1.2 | - | -
GLCP: glycogen phosphorylase | Phosphate + Glycogen -> D-Glucose 1-phosphate | cytosol | - | - | -
GLGC: glucose-1-phosphate adenylyltransferase | ATP + H+ + D-Glucose 1-phosphate -> Diphosphate + ADPglucose | cytosol | 2.7.7.27 | - | -
GLCS1: glycogen synthase (ADPGlc) | ADPglucose -> ADP + H+ + Glycogen | cytosol | 2.4.1.21 | - | -
GLBRAN2: 1,4-alpha-glucan branching enzyme (glycogen -> bglycogen) | Glycogen -> branching glycogen | cytosol | 2.4.1.18 | - | -
GLCP2: glycogen phosphorylase | Phosphate + branching glycogen -> D-Glucose 1-phosphate | cytosol | 2.4.1.1 | - | -